Starch and sucrose metabolism in Burkholderia pseudomallei K96243
Subsystem of Burkholderia pseudomallei K96243 (ModelSEED/ProjectNotebooks), a genome-scale metabolic model of Burkholderia pseudomallei K96243. It holds 8 reactions and 7 genes.
The model file names no subsystems; reactions are grouped by the subsystem or pathway that their identifiers have in BiGG, VMH, KEGG or MetaCyc, so a group may be only a fragment of its pathway.

reaction | equation | compartment | EC | gene rule | PMID
rxn00577: Sucrose:orthophosphate alpha-D-glucosyltransferase | H+ + Phosphate + Sucrose <=> Glucose-1-phosphate + D-Fructose | cytosol | 2.4.1.7 | GAP | -
rxn02760: Sucrose 6-phosphate fructohydrolase | 6-Phosphosucrose + H2O <=> D-glucose-6-phosphate + D-Fructose | cytosol | 3.2.1.26 | peg_610 | -
rxn00702: CTP:D-glucose-1-phosphate cytidylyltransferase | Glucose-1-phosphate + CTP <=> PPi + CDP-glucose | cytosol | 2.7.7.33 | peg_190 | -
rxn00020: beta-D-Glucoside glucohydrolase | CELB + H2O <=> 2 beta-D-Glucose | cytosol | 3.2.1.21 | peg_1706 | -
rxn01134: Maltose alpha-D-glucosylmutase | Maltose <=> TRHL | cytosol | 5.4.99.16 | peg_3900 | -
rxn00007: alpha,alpha-Trehalose glucohydrolase | TRHL + H2O <=> 2 D-Glucose | cytosol | 3.2.1.28 | peg_49 | -
rxn00222: 1,4-beta-D-Glucan glucohydrolase | CELB + H2O <=> 2 D-Glucose | cytosol | 3.2.1.21, 3.2.1.74 | peg_1706 | -
rxn02004: Trehalose-6-phosphate phosphohydrolase | H2O + Trehalose 6-phosphate => H+ + TRHL + Phosphate | cytosol | 3.1.3.12 | peg_4274 | -

Genes: peg_190, GAP, peg_610, peg_1706, peg_3900, peg_49, peg_4274